Cardiolipin Biosynthesis CL(8:0/12:0/a-21:0/24:0) (SMP0305194)

Organism: Mus musculus
Category: Metabolite Pathway / Metabolic

Reactions among these elements:
1. Dihydroxyacetone phosphate + NADH => Glycerol 3-phosphate + NAD; catalysed by Glycerol-3-phosphate dehydrogenase [NAD(+)], cytoplasmic (Gpd1)
2. Octanoyl-CoA + Glycerol 3-phosphate => Coenzyme A + LysoPA(8:0/0:0); catalysed by Glycerol-3-phosphate acyltransferase (Gpam)
3. LysoPA(8:0/0:0) + Lauroyl-CoA => Coenzyme A + PA(8:0/12:0); catalysed by 1-Acyl-sn-glycerol-3-phosphate acyltransferase epsilon

Proteins:
Glycerol-3-phosphate dehydrogenase [NAD(+)], cytoplasmic (Gpd1, P13707); Glycerol-3-phosphate dehydrogenase [NAD(+)], cytoplasmic (Gpd1, Q5DTS5); 1-Acyl-sn-glycerol-3-phosphate acyltransferase epsilon (Agpat5, Q9D1E8); 1-acyl-sn-glycerol-3-phosphate acyltransferase epsilon (Agpat5, Q8CGN6); Phosphatidate cytidylyltransferase 2 (Cds2, Q99L43); Phosphatidate cytidylyltransferase 2 (Cds2, Q6NSU1); CDP-diacylglycerol--glycerol-3-phosphate 3-phosphatidyltransferase, mitochondrial (Pgs1, Q8BHF7); CDP-diacylglycerol--glycerol-3-phosphate 3-phosphatidyltransferase, mitochondrial (Pgs1, Q8R4R7); Phosphatidylglycerophosphatase and protein-tyrosine phosphatase 1 (Ptpmt1, Q66GT5); Phosphatidylglycerophosphatase and protein-tyrosine phosphatase 1 (Ptpmt1, Q9D622); Glycerol-3-phosphate acyltransferase

Genes in the diagram:
Gpam

Metabolites:
Coenzyme A; Cytidine monophosphate; Cytidine triphosphate; Dihydroxyacetone phosphate; Glycerol 3-phosphate; Hydrogen Ion; Lauroyl-CoA; LysoPA(8:0/0:0); NAD; NADH; Octanoyl-CoA; PA(8:0/12:0); PG(16:0/16:0); Phosphate; Pyrophosphate; Water

Summary:
Cardiolipin (CL) is an important component of the inner mitochondrial membrane where it constitutes about 20% of the total lipid composition. It is essential for the optimal function of numerous enzymes that are involved in mitochondrial energy metabolism (Wikipedia). Cardiolipin biosynthesis occurs mainly in the mitochondria, but there also exists an alternative synthesis route for CDP-diacylglycerol that takes place in the endoplasmic reticulum. This second route may supplement this pathway. All membrane-localized enzymes are coloured dark green in the image. First, dihydroxyacetone phosphate (or glycerone phosphate) from glycolysis is used by the cytosolic enzyme glycerol-3-phosphate dehydrogenase [NAD(+)] to synthesize sn-glycerol 3-phosphate. Second, the mitochondrial outer membrane enzyme glycerol-3-phosphate acyltransferase esterifies an acyl-group to the sn-1 position of sn-glycerol 3-phosphate to form 1-acyl-sn-glycerol 3-phosphate (lysophosphatidic acid or LPA). Third, the enzyme 1-acyl-sn-glycerol-3-phosphate acyltransferase converts LPA into phosphatidic acid (PA or 1,2-diacyl-sn-glycerol 3-phosphate) by esterifying an acyl-group to the sn-2 position of the glycerol backbone. PA is then transferred to the inner mitochondrial membrane to continue cardiolipin synthesis. Fourth, magnesium-dependent phosphatidate cytidylyltransferase catalyzes the conversion of PA into CDP-diacylglycerol. Fifth, CDP-diacylglycerol--glycerol-3-phosphate 3-phosphatidyltransferase synthesizes phosphatidylglycerophosphate (PGP). Sixth, phosphatidylglycerophosphatase and protein-tyrosine phosphatase dephosphorylates PGP to form phosphatidylglycerol (PG). Last, cardiolipin synthase catalyzes the synthesis of cardiolipin by transferring a phosphatidyl group from a second CDP-diacylglycerol to PG. It requires a divalent metal cation cofactor.

References:
PMID 3027100, PMID 3755721, PMID 3015943, PMID 1721057, PMID 16682971, PMID 16141072